Glutathione metabolism in an organism that the file does not name
Subsystem of OptFlux repository model iAF692, a genome-scale metabolic model of an organism that the file does not name. It holds 1 reaction.
The model file names no subsystems; reactions are grouped by the subsystem or pathway that their identifiers have in BiGG, VMH, KEGG or MetaCyc, so a group may be only a fragment of its pathway.

1. 5-Oxoproline amidohydrolase ATP-hydrolysing (OPAH), EC 3.5.2.9
   5-Oxoproline + ATP + 2 H2O ⇌ ADP + L-Glutamate + H+ + Phosphate  (cytosol)